M10_S153.asm1 (Gibbons-Lab/2023_cdiff_venturelli): Cofactor and Prosthetic Group Biosynthesis
Organism: an organism or community that the file does not name
81 reactions and 74 genes.
The model file names no subsystems; reactions are grouped by the subsystem or pathway that their identifiers have in BiGG, VMH, KEGG or MetaCyc, so a group may be only a fragment of its pathway.

1. 4-amino-4-deoxychorismate synthase, EC 2.6.1.85
   Chorismate + L-Glutamine => 4-amino-4-deoxychorismate + L-Glutamate  (cytosol)
   Genes: M10_S153_k141_15_54 and M10_S153_k141_15_55

2. 4-aminobenzoate synthase, EC 4.1.3.38
   4-amino-4-deoxychorismate => 4-Aminobenzoate + H+ + Pyruvate  (cytosol)
   Genes: M10_S153_k141_15_53 or M10_S153_k141_23_169

3. Dihydropteroate synthase, EC 2.5.1.15
   4-Aminobenzoate + 6-hydroxymethyl-dihydropterin pyrophosphate => Dihydropteroate + Diphosphate  (cytosol)
   Genes: M10_S153_k141_15_50

4. Dihydrofolate synthase, EC 6.3.2.12, 6.3.2.17
   ATP + Dihydropteroate + L-Glutamate => ADP + 7,8-Dihydrofolate + H+ + Phosphate  (cytosol)
   Genes: M10_S153_k141_50_74

5. Dihydrofolate reductase, EC 1.5.1.3
   7,8-Dihydrofolate + H+ + Nicotinamide adenine dinucleotide phosphate - reduced <=> Nicotinamide adenine dinucleotide phosphate + 5,6,7,8-Tetrahydrofolate  (cytosol)
   Genes: M10_S153_k141_56_7 or M10_S153_k141_77_146

6. 1-deoxy-D-xylulose 5-phosphate synthase, EC 2.2.1.7
   Glyceraldehyde 3-phosphate + H+ + Pyruvate => CO2 + 1-deoxy-D-xylulose 5-phosphate  (cytosol)
   Genes: M10_S153_k141_23_150

7. 1-deoxy-D-xylulose reductoisomerase, EC 1.1.1.267
   1-deoxy-D-xylulose 5-phosphate + H+ + Nicotinamide adenine dinucleotide phosphate - reduced => 2-C-methyl-D-erythritol 4-phosphate + Nicotinamide adenine dinucleotide phosphate  (cytosol)
   Genes: M10_S153_k141_77_608

8. 2-C-methyl-D-erythritol 4-phosphate cytidylyltransferase, EC 2.7.7.60
   2-C-methyl-D-erythritol 4-phosphate + CTP + H+ => 4-(cytidine 5'-diphospho)-2-C-methyl-D-erythritol + Diphosphate  (cytosol)
   Genes: M10_S153_k141_40_29

9. 4-(cytidine 5'-diphospho)-2-C-methyl-D-erythritol kinase, EC 2.7.1.148
   4-(cytidine 5'-diphospho)-2-C-methyl-D-erythritol + ATP => 2-phospho-4-(cytidine 5'-diphospho)-2-C-methyl-D-erythritol + ADP + H+  (cytosol)
   Genes: M10_S153_k141_16_25

10. 2-C-methyl-D-erythritol 2,4-cyclodiphosphate synthase, EC 4.6.1.12
   2-phospho-4-(cytidine 5'-diphospho)-2-C-methyl-D-erythritol => 2-C-methyl-D-erythritol 2,4-cyclodiphosphate + CMP  (cytosol)
   Genes: M10_S153_k141_40_30

11. Thiazole phosphate synthesis
   ATP + L-Cysteine + 1-deoxy-D-xylulose 5-phosphate + L-Tyrosine => 4-Hydroxy-benzyl alcohol + 4-Methyl-5-(2-phosphoethyl)-thiazole + L-Alanine + AMP + CO2 + H2O + H+ + Diphosphate  (cytosol)

12. Thiamine-phosphate diphosphorylase, EC 2.5.1.3
   2-Methyl-4-amino-5-hydroxymethylpyrimidine diphosphate + 4-Methyl-5-(2-phosphoethyl)-thiazole + H+ => Diphosphate + Thiamin monophosphate  (cytosol)
   Genes: M10_S153_k141_62_57 or M10_S153_k141_91_33

13. Pyridoxal 5-phosphate synthase, EC 4.3.3.6
   Glyceraldehyde 3-phosphate + L-Glutamine + D-Ribulose 5-phosphate <=> L-Glutamate + 3 H2O + H+ + Phosphate + Pyridoxal 5'-phosphate  (cytosol)

14. Adenosyl cobinamide kinase, EC 2.7.1.156
   Adenosyl cobinamide + ATP => Adenosyl cobinamide phosphate + ADP + H+  (cytosol)
   Genes: M10_S153_k141_57_21

15. S-adenosylmethione:2-demethylmenaquinone methyltransferase
   2-Demethylmenaquinone 8 + S-Adenosyl-L-methionine => S-Adenosyl-L-homocysteine + H+ + Menaquinone 8  (cytosol)

16. L-aspartate oxidase, EC 1.5.99
   L-Aspartate + Fumarate => H+ + Iminoaspartate + Succinate  (cytosol)
   Genes: M10_S153_k141_77_358

17. Quinolinate synthase, EC 2.5.1.72
   Dihydroxyacetone phosphate + Iminoaspartate => 2 H2O + Phosphate + Quinolinate  (cytosol)
   Genes: M10_S153_k141_77_357

18. Nicotinate-nucleotide diphosphorylase (carboxylating), EC 2.4.2.19
   2 H+ + 5-Phospho-alpha-D-ribose 1-diphosphate + Quinolinate => CO2 + Nicotinate D-ribonucleotide + Diphosphate  (cytosol)
   Genes: M10_S153_k141_77_359

19. 3,4-Dihydroxy-2-butanone-4-phosphate synthase, EC 4.1.99.12
   D-Ribulose 5-phosphate => 3,4-dihydroxy-2-butanone 4-phosphate + Formate  (cytosol)
   Genes: M10_S153_k141_62_48

20. Riboflavin synthase, EC 2.5.1.78, 2.5.1.9
   4-(1-D-Ribitylamino)-5-aminouracil + 3,4-dihydroxy-2-butanone 4-phosphate => 6,7-Dimethyl-8-(1-D-ribityl)lumazine + 2 H2O + Phosphate  (cytosol)
   Genes: M10_S153_k141_62_47

21. Riboflavin synthase, EC 2.5.1.9
   2 6,7-Dimethyl-8-(1-D-ribityl)lumazine => 4-(1-D-Ribitylamino)-5-aminouracil + Riboflavin C17H20N4O6  (cytosol)
   Genes: M10_S153_k141_62_47 and M10_S153_k141_62_49

22. Riboflavin kinase, EC 2.7.1.26
   ATP + Riboflavin C17H20N4O6 => ADP + FMN C17H19N4O9P + H+  (cytosol)
   Genes: M10_S153_k141_15_192

23. FMN adenylyltransferase, EC 2.7.7.2
   ATP + FMN C17H19N4O9P + H+ => Flavin adenine dinucleotide oxidized + Diphosphate  (cytosol)

24. FMN reductase, EC 1.5.1.-, 1.5.1.36, 1.5.1.39, 1.5.1.41, 1.5.1.42
   FMN C17H19N4O9P + H+ + Nicotinamide adenine dinucleotide - reduced => Reduced FMN + Nicotinamide adenine dinucleotide  (cytosol)
   Genes: M10_S153_k141_77_658

25. FMN reductase, EC 1.5.1.-, 1.5.1.38, 1.5.1.39
   FMN C17H19N4O9P + H+ + Nicotinamide adenine dinucleotide phosphate - reduced => Reduced FMN + Nicotinamide adenine dinucleotide phosphate  (cytosol)
   Genes: M10_S153_k141_50_6 or M10_S153_k141_62_162 or M10_S153_k141_62_17 or M10_S153_k141_77_658

26. 1-hydroxy-2-methyl-2-(E)-butenyl 4-diphosphate reductase (dmpp), EC 1.17.1.2
   1-hydroxy-2-methyl-2-(E)-butenyl 4-diphosphate + H+ + Nicotinamide adenine dinucleotide - reduced => Dimethylallyl diphosphate + H2O + Nicotinamide adenine dinucleotide  (cytosol)
   Genes: M10_S153_k141_62_174 or M10_S153_k141_69_32

27. Dimethylallyltranstransferase, EC 2.5.1.1
   Dimethylallyl diphosphate + Isopentenyl diphosphate => Geranyl diphosphate + Diphosphate  (cytosol)
   Genes: M10_S153_k141_23_148

28. Geranyltranstransferase, EC 2.5.1.10
   Geranyl diphosphate + Isopentenyl diphosphate => Farnesyl diphosphate + Diphosphate  (cytosol)
   Genes: M10_S153_k141_23_148

29. Isopentenyl-diphosphate D-isomerase, EC 5.3.3.2
   Isopentenyl diphosphate <=> Dimethylallyl diphosphate  (cytosol)
   Genes: M10_S153_k141_77_352

30. GDP diphosphokinase, EC 2.7.6.5
   ATP + GDP => AMP + H+ + Guanosine 3',5'-bis(diphosphate)  (cytosol)
   Genes: M10_S153_k141_112_322 or M10_S153_k141_30_31

31. Guanosine-3',5'-bis(diphosphate) 3'-diphosphatase, EC 3.1.7.2
   H2O + Guanosine 3',5'-bis(diphosphate) => GDP + Diphosphate  (cytosol)
   Genes: M10_S153_k141_112_322 or M10_S153_k141_30_31

32. Glutathione hydralase (periplasmic), EC 3.4.19.13
   Reduced glutathione + H2O => Cys Gly + L-Glutamate  (periplasm)

33. GTP cyclohydrolase I, EC 3.5.4.16
   GTP + H2O => 2-Amino-4-hydroxy-6-(erythro-1,2,3-trihydroxypropyl)dihydropteridine triphosphate + Formate + H+  (cytosol)
   Genes: M10_S153_k141_15_51

34. Dihydroneopterin triphosphate pyrophosphatase, EC 3.6.1.67
   2-Amino-4-hydroxy-6-(erythro-1,2,3-trihydroxypropyl)dihydropteridine triphosphate + H2O => Dihydroneopterin monophosphate + H+ + Diphosphate  (cytosol)
   Genes: M10_S153_k141_62_51

35. Dihydroneopterin monophosphate dephosphorylase, EC 3.6.1.-
   Dihydroneopterin monophosphate + H2O => Dihydroneopterin + Phosphate  (cytosol)
   Genes: M10_S153_k141_62_51

36. Dihydroneopterin aldolase reversible, EC 4.1.2.25
   Dihydroneopterin <=> 6-hydroxymethyl dihydropterin + Glycolaldehyde  (cytosol)
   Genes: M10_S153_k141_15_49

37. 6-hydroxymethyl-dihydropterin pyrophosphokinase, EC 2.7.6.3
   6-hydroxymethyl dihydropterin + ATP => 6-hydroxymethyl-dihydropterin pyrophosphate + AMP + H+  (cytosol)
   Genes: M10_S153_k141_15_48

38. GTP cyclohydrolase II (25drapp), EC 3.5.4.25
   GTP + 3 H2O => 2,5-Diamino-6-(ribosylamino)-4-(3H)-pyrimidinone 5'-phosphate + Formate + 2 H+ + Diphosphate  (cytosol)
   Genes: M10_S153_k141_62_48

39. Diaminohydroxyphosphoribosylaminopryrimidine deaminase (25drapp), EC 3.5.4.26
   2,5-Diamino-6-(ribosylamino)-4-(3H)-pyrimidinone 5'-phosphate + H2O + H+ => 5-Amino-6-(5'-phosphoribosylamino)uracil + Ammonium  (cytosol)
   Genes: M10_S153_k141_62_50

40. 5-amino-6-(5-phosphoribosylamino)uracil reductase, EC 1.1.1.193
   5-Amino-6-(5'-phosphoribosylamino)uracil + H+ + Nicotinamide adenine dinucleotide phosphate - reduced => 5-Amino-6-(5'-phosphoribitylamino)uracil + Nicotinamide adenine dinucleotide phosphate  (cytosol)
   Genes: M10_S153_k141_62_50

41. Pyrimidine phosphatase, EC 3.1.3.-, 3.1.3.104
   5-Amino-6-(5'-phosphoribitylamino)uracil + H2O => 4-(1-D-Ribitylamino)-5-aminouracil + Phosphate  (cytosol)
   Genes: M10_S153_k141_112_302

42. Hydroxyethylthiazole kinase, EC 2.7.1.50
   4-Methyl-5-(2-hydroxyethyl)-thiazole + ATP => 4-Methyl-5-(2-phosphoethyl)-thiazole + ADP + H+  (cytosol)
   Genes: M10_S153_k141_77_582 or M10_S153_k141_91_32

43. Hydroxymethylpyrimidine kinase (ATP), EC 2.7.1.49
   4-Amino-5-hydroxymethyl-2-methylpyrimidine + ATP => 4-Amino-2-methyl-5-phosphomethylpyrimidine + ADP + H+  (cytosol)

44. Phosphomethylpyrimidine kinase, EC 2.7.4.7
   4-Amino-2-methyl-5-phosphomethylpyrimidine + ATP => 2-Methyl-4-amino-5-hydroxymethylpyrimidine diphosphate + ADP  (cytosol)
   Genes: M10_S153_k141_15_154 or M10_S153_k141_18_93 or M10_S153_k141_91_31

45. Isochorismate synthase, EC 5.4.4.2
   Chorismate <=> Isochorismate  (cytosol)

46. Isochorismatase, EC 3.3.2.1
   H2O + Isochorismate => 2,3-Dihydro-2,3-dihydroxybenzoate + Pyruvate  (cytosol)
   Genes: M10_S153_k141_15_102 or M10_S153_k141_75_43

47. 2,3-dihydro-2,3-dihydroxybenzoate dehydrogenase, EC 1.3.1.28
   2,3-Dihydro-2,3-dihydroxybenzoate + Nicotinamide adenine dinucleotide <=> 2,3-Dihydroxybenzoate + H+ + Nicotinamide adenine dinucleotide - reduced  (cytosol)
   Genes: M10_S153_k141_23_125

48. 1-hydroxy-2-methyl-2-(E)-butenyl 4-diphosphate reductase (ipdp), EC 1.17.1.2
   1-hydroxy-2-methyl-2-(E)-butenyl 4-diphosphate + H+ + Nicotinamide adenine dinucleotide - reduced => H2O + Isopentenyl diphosphate + Nicotinamide adenine dinucleotide  (cytosol)
   Genes: M10_S153_k141_62_174 or M10_S153_k141_69_32

49. Lipoyl-adenylate protein ligase
   Lipoyl-AMP => AMP + Lipoate (protein bound)  (cytosol)
   Genes: M10_S153_k141_55_56

50. L threonine kinase, EC 2.7.1.177
   ATP + L-Threonine => ADP + H+ + L-Threonine O-3-phosphate  (cytosol)
   Genes: M10_S153_k141_57_14 or M10_S153_k141_77_145 or M10_S153_k141_83_54

51. 3-methyl-2-oxobutanoate hydroxymethyltransferase, EC 2.1.2.11
   3-Methyl-2-oxobutanoate + H2O + 5,10-Methylenetetrahydrofolate => 2-Dehydropantoate + 5,6,7,8-Tetrahydrofolate  (cytosol)
   Genes: M10_S153_k141_18_141

52. 2-dehydropantoate 2-reductase, EC 1.1.1.169
   2-Dehydropantoate + H+ + Nicotinamide adenine dinucleotide phosphate - reduced => Nicotinamide adenine dinucleotide phosphate + (R)-Pantoate  (cytosol)
   Genes: M10_S153_k141_18_140 or M10_S153_k141_83_105

53. Pantothenate synthase, EC 6.3.2.1
   Beta-Alanine + ATP + (R)-Pantoate => AMP + H+ + (R)-Pantothenate + Diphosphate  (cytosol)
   Genes: M10_S153_k141_18_142

54. Pantothenate kinase, EC 2.7.1.33
   ATP + (R)-Pantothenate => D-4'-Phosphopantothenate + ADP + H+  (cytosol)
   Genes: M10_S153_k141_16_36

55. Phosphopantothenate-cysteine ligase, EC 6.3.2.5
   D-4'-Phosphopantothenate + CTP + L-Cysteine => N-((R)-4-Phosphopantothenoyl)-L-cysteine + CMP + H+ + Diphosphate  (cytosol)
   Genes: M10_S153_k141_77_136

56. Phosphopantothenoylcysteine decarboxylase, EC 4.1.1.36
   N-((R)-4-Phosphopantothenoyl)-L-cysteine + H+ => CO2 + Pantetheine 4'-phosphate  (cytosol)
   Genes: M10_S153_k141_77_136

57. Pantetheine-phosphate adenylyltransferase, EC 2.7.7.3
   ATP + H+ + Pantetheine 4'-phosphate => Dephospho-CoA + Diphosphate  (cytosol)
   Genes: M10_S153_k141_77_167

58. Dephospho-CoA kinase, EC 2.7.1.24
   ATP + Dephospho-CoA => ADP + Coenzyme A + H+  (cytosol)
   Genes: M10_S153_k141_23_71

59. NAD diphosphatase, EC 3.6.1.22, 3.6.1.9
   H2O + Nicotinamide adenine dinucleotide => AMP + 2 H+ + NMN  (cytosol)
   Genes: M10_S153_k141_50_217

60. Nicotinamide-nucleotide adenylyltransferase, EC 2.7.7.1, 2.7.7.18
   ATP + H+ + NMN => Nicotinamide adenine dinucleotide + Diphosphate  (cytosol)
   Genes: M10_S153_k141_77_199

61. Nicotinamide-nucleotide amidase, EC 3.5.1.42
   H2O + NMN => Ammonium + Nicotinate D-ribonucleotide  (cytosol)
   Genes: M10_S153_k141_15_93

62. NAD kinase, EC 2.7.1.23
   ATP + Nicotinamide adenine dinucleotide => ADP + H+ + Nicotinamide adenine dinucleotide phosphate  (cytosol)
   Genes: M10_S153_k141_23_14

63. NAD synthase (nh3), EC 6.3.1.5, 6.3.5.1
   ATP + Deamino-NAD+ + Ammonium => AMP + H+ + Nicotinamide adenine dinucleotide + Diphosphate  (cytosol)
   Genes: M10_S153_k141_48_172

64. Nicotinamidase, EC 3.5.1.19
   H2O + Nicotinamide => Nicotinate + Ammonium  (cytosol)
   Genes: M10_S153_k141_50_157

65. Nicotinic acid mononucleotide pyrophosphorylase, EC 6.3.4.21
   ATP + H2O + Nicotinate + 5-Phospho-alpha-D-ribose 1-diphosphate => ADP + Nicotinate D-ribonucleotide + Phosphate + Diphosphate  (cytosol)
   Genes: M10_S153_k141_57_130

66. Naphthoate synthase, EC 4.1.3.36
   O-Succinylbenzoyl-CoA => Coenzyme A + 1,4-Dihydroxy-2-naphthoate  (cytosol)
   Genes: M10_S153_k141_48_178

67. Porphobilinogen synthase, EC 4.2.1.24
   2 5-Amino-4-oxopentanoate => 2 H2O + H+ + Porphobilinogen  (cytosol)

68. Hydroxymethylbilane synthase, EC 2.5.1.61, 4.3.1.8
   H2O + 4 Porphobilinogen => Hydroxymethylbilane + 4 Ammonium  (cytosol)

69. Uroporphyrinogen-III synthase, EC 4.2.1.75
   Hydroxymethylbilane => H2O + Uroporphyrinogen III  (cytosol)
   Genes: M10_S153_k141_57_3

70. Uroporphyrinogen methyltransferase, EC 2.1.1.107
   2 S-Adenosyl-L-methionine + Uroporphyrinogen III => 2 S-Adenosyl-L-homocysteine + Dihydrosirohydrochlorin + H+  (cytosol)
   Genes: M10_S153_k141_57_3

71. Sirohydrochlorin dehydrogenase (NAD), EC 1.3.1.76
   Dihydrosirohydrochlorin + Nicotinamide adenine dinucleotide => H+ + Nicotinamide adenine dinucleotide - reduced + Sirohydrochlorin  (cytosol)
   Genes: M10_S153_k141_57_1

72. Sirohydrochlorin ferrochelatase, EC 4.99.1.4
   Fe2+ + Sirohydrochlorin => 3 H+ + Siroheme  (cytosol)

73. Uroporphyrinogen decarboxylase (uroporphyrinogen III), EC 4.1.1.37
   4 H+ + Uroporphyrinogen III => 4 CO2 + Coproporphyrinogen III  (cytosol)
   Genes: M10_S153_k141_62_84

74. Oxygen Independent coproporphyrinogen-III oxidase, EC 1.3.98.3, 1.3.99.22
   2 S-Adenosyl-L-methionine + Coproporphyrinogen III => 2 CO2 + 2 5'-Deoxyadenosine + 2 L-Methionine + Protoporphyrinogen IX  (cytosol)
   Genes: M10_S153_k141_112_325 or M10_S153_k141_77_259

75. 5'-deoxyadenosine nuclosidase
   5'-Deoxyadenosine + H2O => 5'-deoxyribose + Adenine  (cytosol)

76. Protoporphyrinogen oxidase (anaerobic), EC 1.3.3.4
   3 Fumarate + Protoporphyrinogen IX => Protoporphyrin + 3 Succinate  (cytosol)

77. O-succinylbenzoate-CoA synthase, EC 4.2.1.113
   2-Succinyl-6-hydroxy-2,4-cyclohexadiene-1-carboxylate => H2O + O-Succinylbenzoate  (cytosol)
   Genes: M10_S153_k141_15_114

78. Hypothetical enyme, EC 3.1.3.74
   H2O + Pyridoxamine 5'-phosphate => Phosphate + Pyridoxamine  (cytosol)

79. Pyridoxamine kinase, EC 2.7.1.35
   ATP + Pyridoxamine => ADP + H+ + Pyridoxamine 5'-phosphate  (cytosol)
   Genes: M10_S153_k141_15_154

80. Pyridoxine 5-phosphate phosphatase, EC 3.1.3.74
   H2O + Pyridoxine 5'-phosphate => Phosphate + Pyridoxine  (cytosol)
   Genes: M10_S153_k141_77_223

81. Pyridoxine kinase, EC 2.7.1.35
   ATP + Pyridoxine => ADP + H+ + Pyridoxine 5'-phosphate  (cytosol)
   Genes: M10_S153_k141_15_154